A KEGG organism pathway
Organism: Bombus vosnesenskii (yellow-faced bumblebee) (Eukaryotes > Animals > Insects > Hymenoptera) (part 9 of 9)
The steps and any description are KEGG's general ones. This genome's genes are matched to them by orthology.

## Further reactions
  Protein N6-methyl-L-lysine <=> Protein N6,N6-dimethyl-L-lysine. S-Adenosyl-L-methionine + Protein N6-methyl-L-lysine <=> S-Adenosyl-L-homocysteine + Protein N6,N6-dimethyl-L-lysine (R04866, EC 2.1.1.354, 2.1.1.355, 2.1.1.356, 2.1.1.357, 2.1.1.359, 2.1.1.360, 2.1.1.362, 2.1.1.60). Catalysed by [histone H3]-lysine4 N-trimethyltransferase ASH1L: ash1; [histone H3]-lysine4 N-trimethyltransferase MLL1: trx; [histone H3]-lysine4 N-trimethyltransferase MLL3: 117230805; [histone H3]-lysine4 N-trimethyltransferase MLL5: upSET; [histone H3]-lysine9 N-trimethyltransferase SUV39H: Su(var)3-9; [histone H3]-lysine9 N-trimethyltransferase EHMT: G9a; [histone H3]-lysine4 N-trimethyltransferase SETD1: Set1; [histone H3]-lysine36 N-trimethyltransferase: Set2; [histone H3]-lysine36 N-dimethyltransferase NSD2: NSD; [histone H3]-lysine4/36 N-trimethyltransferase SMYD: Smyd3; [histone H3]-lysine79 N-trimethyltransferase: gpp; [histone H4]-N-methyl-L-lysine20 N-methyltransferase: Hmt4-20 (117236757); [histone H3]-lysine27 N-trimethyltransferase EZH2: E(z); [histone H3]-lysine36 N-dimethyltransferase SETMAR: 117236420, 117242138; calmodulin-lysine N-methyltransferase: 117232021.
  Protein N6,N6-dimethyl-L-lysine <=> Protein N6,N6,N6-trimethyl-L-lysine. S-Adenosyl-L-methionine + Protein N6,N6-dimethyl-L-lysine <=> S-Adenosyl-L-homocysteine + Protein N6,N6,N6-trimethyl-L-lysine (R04867, EC 2.1.1.354, 2.1.1.355, 2.1.1.356, 2.1.1.359, 2.1.1.360, 2.1.1.366, 2.1.1.60). Catalysed by [histone H3]-lysine4 N-trimethyltransferase ASH1L: ash1; [histone H3]-lysine4 N-trimethyltransferase MLL1: trx; [histone H3]-lysine4 N-trimethyltransferase MLL3: 117230805; [histone H3]-lysine4 N-trimethyltransferase MLL5: upSET; [histone H3]-lysine9 N-trimethyltransferase SUV39H: Su(var)3-9; [histone H3]-lysine9 N-trimethyltransferase EHMT: G9a; [histone H3]-N6,N6-dimethyl-lysine9 N-methyltransferase: egg (117241892); [histone H3]-lysine4 N-trimethyltransferase SETD1: Set1; [histone H3]-lysine36 N-trimethyltransferase: Set2; [histone H3]-lysine36 N-dimethyltransferase NSD2: NSD; [histone H3]-lysine4/36 N-trimethyltransferase SMYD: Smyd3; [histone H3]-lysine79 N-trimethyltransferase: gpp; [histone H3]-lysine27 N-trimethyltransferase EZH2: E(z); calmodulin-lysine N-methyltransferase: 117232021.
  Glutaminyl-tRNA <=> L-Glutamyl-tRNA(Gln). Glutaminyl-tRNA + L-Glutamate + Orthophosphate + ADP <=> L-Glutamyl-tRNA(Gln) + L-Glutamine + ATP + H2O (R03905, EC 6.3.5.7). Catalysed by aspartyl-tRNA(Asn)/glutamyl-tRNA(Gln) amidotransferase subunit A: GatA (117242866); aspartyl-tRNA(Asn)/glutamyl-tRNA(Gln) amidotransferase subunit B: GatB (117235160); aspartyl-tRNA(Asn)/glutamyl-tRNA(Gln) amidotransferase subunit C: GatC (117242705).
  3-Hydroxyisovaleryl-CoA <=> 3-Methylcrotonyl-CoA. 3-Hydroxyisovaleryl-CoA <=> 3-Methylcrotonyl-CoA + H2O (R04137, EC 4.2.1.17). Catalysed by enoyl-CoA hydratase: Echs1; enoyl-CoA hydratase / long-chain 3-hydroxyacyl-CoA dehydrogenase: Mtpalpha.
  2-Acyl-1-alkyl-sn-glycero-3-phosphate <=> 1-Alkyl-2-acylglycerol. 2-Acyl-1-alkyl-sn-glycero-3-phosphate + H2O <=> 1-Alkyl-2-acylglycerol + Orthophosphate (R04162, EC 3.1.3.4). Catalysed by phospholipid phosphatase: wun, 117239555.
  Globoside <=> alpha-D-Galactosyl-(1->4)-beta-D-galactosyl-(1->4)-beta-D-glucosyl-(1<->1)-ceramide. alpha-D-Galactosyl-(1->4)-beta-D-galactosyl-(1->4)-beta-D-glucosyl-(1<->1)-ceramide + N-Acetyl-D-galactosamine <=> Globoside + H2O (R04184, EC 3.2.1.52). Catalysed by hexosaminidase: 117230346, Hexo1.
  (2S,3S)-3-Hydroxy-2-methylbutanoyl-CoA <=> 2-Methylacetoacetyl-CoA. (2S,3S)-3-Hydroxy-2-methylbutanoyl-CoA + NAD+ <=> 2-Methylacetoacetyl-CoA + NADH + H+ (R04203, EC 1.1.1.178, 1.1.1.35). Catalysed by 3-hydroxyacyl-CoA dehydrogenase / 3-hydroxy-2-methylbutyryl-CoA dehydrogenase: 117233088, scu (117236101).
  (2S,3S)-3-Hydroxy-2-methylbutanoyl-CoA <=> 2-Methylbut-2-enoyl-CoA. (2S,3S)-3-Hydroxy-2-methylbutanoyl-CoA <=> 2-Methylbut-2-enoyl-CoA + H2O (R04204, EC 4.2.1.17). Catalysed by enoyl-CoA hydratase: Echs1; enoyl-CoA hydratase / long-chain 3-hydroxyacyl-CoA dehydrogenase: Mtpalpha.
  2-Methylbut-2-enoyl-CoA <=> (S)-2-Methylbutanoyl-CoA. (S)-2-Methylbutanoyl-CoA + Acceptor <=> 2-Methylbut-2-enoyl-CoA + Reduced acceptor (R03172, EC 1.3.8.1, 1.3.8.5, 1.3.8.7). Catalysed by butyryl-CoA dehydrogenase: Arc42; acyl-CoA dehydrogenase: Mcad; short-chain 2-methylacyl-CoA dehydrogenase: 117230754.
  2-Aminoethylphosphonate <=> CMP-2-aminoethylphosphonate. CTP + 2-Aminoethylphosphonate <=> Diphosphate + CMP-2-aminoethylphosphonate (R04247, EC 2.7.7.14). Catalysed by ethanolamine-phosphate cytidylyltransferase: Pect.
  CMP-2-aminoethylphosphonate <=> Diacylglyceryl-2-aminoethylphosphonate. CMP-2-aminoethylphosphonate + 1,2-Diacyl-sn-glycerol <=> CMP + Diacylglyceryl-2-aminoethylphosphonate (R04920, EC 2.7.8.1). Catalysed by ethanolaminephosphotransferase: 117242504; choline/ethanolamine phosphotransferase: bbc.
  O-1-Alk-1-enyl-2-acyl-sn-glycero-3-phosphoethanolamine <=> 1-Alkyl-2-acylglycerophosphoethanolamine. 1-Alkyl-2-acylglycerophosphoethanolamine + 2 Ferrocytochrome b5 + Oxygen + 2 H+ <=> O-1-Alk-1-enyl-2-acyl-sn-glycero-3-phosphoethanolamine + 2 Ferricytochrome b5 + 2 H2O (R04571, EC 1.14.19.77). Catalysed by plasmanylethanolamine desaturase: Kua (117230266).
  O-1-Alk-1-enyl-2-acyl-sn-glycero-3-phosphoethanolamine <=> 1-Alkenyl-2-acylglycerol. O-1-Alk-1-enyl-2-acyl-sn-glycero-3-phosphoethanolamine + CMP <=> 1-Alkenyl-2-acylglycerol + CDP-ethanolamine (R07384, EC 2.7.8.1). Catalysed by ethanolaminephosphotransferase: 117242504; choline/ethanolamine phosphotransferase: bbc.
  O-1-Alk-1-enyl-2-acyl-sn-glycero-3-phosphoethanolamine <=> 2-Acyl-1-(1-alkenyl)-sn-glycero-3-phosphate. O-1-Alk-1-enyl-2-acyl-sn-glycero-3-phosphoethanolamine + H2O <=> 2-Acyl-1-(1-alkenyl)-sn-glycero-3-phosphate + Ethanolamine (R07385, EC 3.1.4.4). Catalysed by phospholipase D1/2: Pld; phospholipase D3/4: 117238488.
  Phosphatidylinositol-3,4,5-trisphosphate <=> 1-Phosphatidyl-D-myo-inositol 4,5-bisphosphate. Phosphatidylinositol-3,4,5-trisphosphate + H2O <=> 1-Phosphatidyl-D-myo-inositol 4,5-bisphosphate + Orthophosphate (R04513, EC 3.1.3.67). Catalysed by phosphatidylinositol-3,4,5-trisphosphate 3-phosphatase and dual-specificity protein phosphatase PTEN: Pten.
  Phosphatidylinositol-3,4,5-trisphosphate <=> 1-Phosphatidyl-D-myo-inositol 4,5-bisphosphate. ATP + 1-Phosphatidyl-D-myo-inositol 4,5-bisphosphate <=> ADP + Phosphatidylinositol-3,4,5-trisphosphate (R04545, EC 2.7.1.153). Catalysed by phosphatidylinositol-4,5-bisphosphate 3-kinase catalytic subunit alpha/beta/delta: Pi3K92E (117236348).
  D-Galactosyl-N-acetyl-D-galactosaminyl-(N-acetylneuraminyl)-D-galactosyl-D-glucosylceramide <=> N-Acetyl-D-galactosaminyl-(N-acetylneuraminyl)-D-galactosyl-D-glucosylceramide. D-Galactosyl-N-acetyl-D-galactosaminyl-(N-acetylneuraminyl)-D-galactosyl-D-glucosylceramide + H2O <=> N-Acetyl-D-galactosaminyl-(N-acetylneuraminyl)-D-galactosyl-D-glucosylceramide + D-Galactose (R04633, EC 3.2.1.23). Catalysed by beta-galactosidase: 117242768.
  N-Acetyl-D-galactosaminyl-(N-acetylneuraminyl)-D-galactosyl-D-glucosylceramide <=> GM3. N-Acetyl-D-galactosaminyl-(N-acetylneuraminyl)-D-galactosyl-D-glucosylceramide + H2O <=> GM3 + N-Acetyl-D-galactosamine (R04586, EC 3.2.1.52). Catalysed by hexosaminidase: 117230346, Hexo1.
  5-Hydroxyindoleacetaldehyde <=> 5-Hydroxyindoleacetate. 5-Hydroxyindoleacetaldehyde + NAD+ + H2O <=> 5-Hydroxyindoleacetate + H+ + NADH (R04903, EC 1.2.1.3). Catalysed by aldehyde dehydrogenase (NAD+): Aldh, 117242272; aldehyde dehydrogenase family 7 member A1: Aldh7A1.
  5-Hydroxykynurenamine <=> 4,6-Dihydroxyquinoline. 5-Hydroxykynurenamine + H2O + Oxygen <=> 4,6-Dihydroxyquinoline + Ammonia + Hydrogen peroxide + H2O (R04908, EC 1.4.3.4). Catalysed by monoamine oxidase: 117242781.
  5-Hydroxykynurenamine <=> 5-Hydroxykynurenine. 5-Hydroxykynurenamine + CO2 <=> 5-Hydroxykynurenine (R04909, EC 4.1.1.28). Catalysed by aromatic-L-amino-acid/L-tryptophan decarboxylase: Ddc, 117242860.
  Se-Methyl-L-selenocysteine <=> Methaneselenol. Se-Methyl-L-selenocysteine + H2O <=> Pyruvate + Ammonia + Methaneselenol (R09366, EC 4.4.1.1, 4.4.1.13). Catalysed by kynurenine---oxoglutarate transaminase / cysteine-S-conjugate beta-lyase / glutamine---phenylpyruvate transaminase: Kyat; cystathionine gamma-lyase: Cth.
  L-Selenocystathionine <=> Selenohomocysteine. L-Selenocystathionine + H2O <=> Selenohomocysteine + Ammonia + Pyruvate (R04941, EC 4.4.1.13). Catalysed by kynurenine---oxoglutarate transaminase / cysteine-S-conjugate beta-lyase / glutamine---phenylpyruvate transaminase: Kyat.
  L-Selenomethionine <=> Methaneselenol. L-Selenomethionine + H2O <=> Methaneselenol + Ammonia + 2-Oxobutanoate (R04770, EC 4.4.1.1). Catalysed by cystathionine gamma-lyase: Cth.
  L-Selenomethionine <=> Selenomethionyl-tRNA(Met). ATP + L-Selenomethionine + tRNA(Met) <=> AMP + Diphosphate + Selenomethionyl-tRNA(Met) (R04773, EC 6.1.1.10). Catalysed by methionyl-tRNA synthetase: MetRS-m (117230510), MetRS (117234264).
  D-Urobilinogen <=> Bilirubin beta-diglucuronide. Bilirubin beta-diglucuronide + 2 H2O + 3 Reduced acceptor <=> D-Urobilinogen + 2 D-Glucuronate + 3 Acceptor (R04979, EC 3.2.1.31). Catalysed by beta-glucuronidase: 117234039.
  GA1 <=> GA2. GA1 + H2O <=> GA2 + D-Galactose (R05112, EC 3.2.1.23). Catalysed by beta-galactosidase: 117242768.
  GA2 <=> Lactosylceramide. GA2 + H2O <=> Lactosylceramide + N-Acetyl-D-galactosamine (R03492, EC 3.2.1.52). Catalysed by hexosaminidase: 117230346, Hexo1.
  trans-3-Chloroacrylic acid <=> trans-3-Chloroallyl aldehyde. trans-3-Chloroallyl aldehyde + H2O <=> trans-3-Chloroacrylic acid + 2 H+ (R05237, EC 1.2.1.3). Catalysed by aldehyde dehydrogenase (NAD+): Aldh, 117242272.
  trans-3-Chloroallyl aldehyde <=> trans-3-Chloro-2-propene-1-ol. trans-3-Chloro-2-propene-1-ol + NAD+ <=> trans-3-Chloroallyl aldehyde + NADH + H+ (R05233, EC 1.1.1.1). Catalysed by S-(hydroxymethyl)glutathione dehydrogenase / alcohol dehydrogenase: Fdh.
  cis-3-Chloroacrylic acid <=> cis-3-Chloroallyl aldehyde. cis-3-Chloroallyl aldehyde + H2O <=> cis-3-Chloroacrylic acid + 2 H+ (R05238, EC 1.2.1.3). Catalysed by aldehyde dehydrogenase (NAD+): Aldh, 117242272.
  cis-3-Chloroallyl aldehyde <=> cis-3-Chloro-2-propene-1-ol. cis-3-Chloro-2-propene-1-ol + NAD+ <=> cis-3-Chloroallyl aldehyde + NADH + H+ (R05234, EC 1.1.1.1). Catalysed by S-(hydroxymethyl)glutathione dehydrogenase / alcohol dehydrogenase: Fdh.
  Chloroacetic acid <=> Chloroacetaldehyde. Chloroacetaldehyde + NAD+ + H2O <=> Chloroacetic acid + NADH + H+ (R05286, EC 1.2.1.3). Catalysed by aldehyde dehydrogenase (NAD+): Aldh, 117242272.
  Reduced riboflavin <=> Riboflavin. Reduced riboflavin + NADP+ <=> Riboflavin + NADPH + H+ (R05707, EC 1.5.1.30). Catalysed by biliverdin reductase / flavin reductase: 117231092.
  1-Phosphatidyl-1D-myo-inositol 3,5-bisphosphate <=> 1-Phosphatidyl-1D-myo-inositol 3-phosphate. ATP + 1-Phosphatidyl-1D-myo-inositol 3-phosphate <=> ADP + 1-Phosphatidyl-1D-myo-inositol 3,5-bisphosphate (R05802, EC 2.7.1.150). Catalysed by 1-phosphatidylinositol-3-phosphate 5-kinase: fab1 (117237150).
  Forssman antigen <=> Globoside. H2O + Forssman antigen <=> N-Acetyl-D-galactosamine + Globoside (R05966, EC 3.2.1.49). Catalysed by alpha-N-acetylgalactosaminidase: 117241661.
  Globo-H <=> Galactosylgloboside. GDP-L-fucose + Galactosylgloboside <=> GDP + Globo-H (R05968, EC 2.4.1.69). Catalysed by galactoside 2-L-fucosyltransferase 1/2: 117230790.
  L-Allothreonine <=> Glycine. L-Allothreonine <=> Glycine + Acetaldehyde (R06171, EC 4.1.2.48). Catalysed by threonine aldolase: 117237278.
  Gal-TypeIIA glycolipid <=> Type IIIH glycolipid. GDP-L-fucose + Gal-TypeIIA glycolipid <=> GDP + Type IIIH glycolipid (R06031, EC 2.4.1.69). Catalysed by galactoside 2-L-fucosyltransferase 1/2: 117230790.
  15(S)-HPETE <=> (15S)-15-Hydroxy-5,8,11-cis-13-trans-eicosatetraenoate. 2 Glutathione + 15(S)-HPETE <=> Glutathione disulfide + (15S)-15-Hydroxy-5,8,11-cis-13-trans-eicosatetraenoate + H2O (R07035, EC 1.11.1.12). Catalysed by phospholipid-hydroperoxide glutathione peroxidase: 117231056.
  1-(1-Alkenyl)-sn-glycero-3-phosphoethanolamine <=> O-1-Alk-1-enyl-2-acyl-sn-glycero-3-phosphoethanolamine. O-1-Alk-1-enyl-2-acyl-sn-glycero-3-phosphoethanolamine + H2O <=> 1-(1-Alkenyl)-sn-glycero-3-phosphoethanolamine + Carboxylate (R07379, EC 3.1.1.4). Catalysed by secretory phospholipase A2: Pla2, 117232812, 117232898, 117240887, GXIVsPLA2; calcium-independent phospholipase A2: iPLA2-VIA.
  1-(1-Alkenyl)-sn-glycero-3-phosphoethanolamine <=> 1-(1-Alkenyl)-sn-glycero-3-phosphate. 1-(1-Alkenyl)-sn-glycero-3-phosphoethanolamine + H2O <=> 1-(1-Alkenyl)-sn-glycero-3-phosphate + Ethanolamine (R07388, EC 3.1.4.39). Catalysed by lysophospholipase D: 117235950.
  9-cis-Retinol <=> 9-cis-Retinal. 9-cis-Retinol + NADP+ <=> 9-cis-Retinal + NADPH + H+ (R08383, EC 1.1.1.-). Catalysed by dehydrogenase/reductase SDR family member 4: 117233634; retinol dehydrogenase 12: 117232418, 117237906.
  N-Acetyl-D-galactosamine <=> N-Acetyl-alpha-D-galactosamine 1-phosphate. N-Acetyl-D-galactosamine + ATP <=> N-Acetyl-alpha-D-galactosamine 1-phosphate + ADP (R08967, EC 2.7.1.157). Catalysed by N-acetylgalactosamine kinase: Galk (117235041).
  FADH2 <=> FAD. FAD + NADPH + H+ <=> FADH2 + NADP+ (R09520, EC 1.5.1.30). Catalysed by biliverdin reductase / flavin reductase: 117231092.
  Phosphatidylinositol-3,4,5-trisphosphate <=> 1-Phosphatidyl-1D-myo-inositol 3,4-bisphosphate. Phosphatidylinositol-3,4,5-trisphosphate + H2O <=> 1-Phosphatidyl-1D-myo-inositol 3,4-bisphosphate + Orthophosphate (R09827, EC 3.1.3.36). Catalysed by inositol polyphosphate 5-phosphatase INPP5B/F: Ocrl; inositol polyphosphate 5-phosphatase INPP5E: INPP5E; synaptojanin: Synj.
  Leukotriene C4 <=> Leukotriene D4. Leukotriene C4 + H2O <=> Leukotriene D4 + L-Glutamate (R09875, EC 3.4.19.14). Catalysed by gamma-glutamyltranspeptidase / glutathione hydrolase / leukotriene-C4 hydrolase: 117230952, 117239721.
  1D-chiro-Inositol <=> 1-Keto-D-chiro-inositol. 1D-chiro-Inositol + NAD+ <=> 1-Keto-D-chiro-inositol + NADH + H+ (R09951, EC 1.1.1.369). Catalysed by myo-inositol 2-dehydrogenase / D-chiro-inositol 1-dehydrogenase: 117242414.
  2,3-Epoxymenaquinone <=> Menaquinol. 2,3-Epoxymenaquinone + Gla protein + H2O <=> Menaquinol + Gla protein precursor + CO2 + Oxygen (R09991, EC 4.1.1.90). Catalysed by vitamin K-dependent gamma-carboxylase: GC.
  2,3-Epoxymenaquinone <=> Menaquinone. 2,3-Epoxymenaquinone + Dithiothreitol <=> Menaquinone + Oxidized dithiothreitol + H2O (R09992, EC 1.17.4.4). Catalysed by vitamin-K-epoxide reductase (warfarin-sensitive): Vkor.
  Very-long-chain (3R)-3-hydroxyacyl-CoA <=> Very-long-chain 3-oxoacyl-CoA. Very-long-chain (3R)-3-hydroxyacyl-CoA + NADP+ <=> Very-long-chain 3-oxoacyl-CoA + NADPH + H+ (R10826, EC 1.1.1.330). Catalysed by 17beta-estradiol 17-dehydrogenase / very-long-chain 3-oxoacyl-CoA reductase: 117233106, 117233872.
  Very-long-chain (3R)-3-hydroxyacyl-CoA <=> Very-long-chain trans-2,3-dehydroacyl-CoA. Very-long-chain (3R)-3-hydroxyacyl-CoA <=> Very-long-chain trans-2,3-dehydroacyl-CoA + H2O (R10827, EC 4.2.1.134). Catalysed by very-long-chain (3R)-3-hydroxyacyl-CoA dehydratase: Hacd1 (117230285), Hacd2 (117230396).
  1-Phosphatidyl-1D-myo-inositol 3,5-bisphosphate <=> 1-Phosphatidyl-1D-myo-inositol 5-phosphate. 1-Phosphatidyl-1D-myo-inositol 3,5-bisphosphate + H2O <=> 1-Phosphatidyl-1D-myo-inositol 5-phosphate + Orthophosphate (R10928, EC 3.1.3.95). Catalysed by myotubularin-related protein 1/2: mtm (117243378); myotubularin-related protein 3/4: 117239407; myotubularin-related protein 6/7/8: Mtmr6 (117242572); myotubularin-related protein 14: EDTP (117232731).
  1-Phosphatidyl-1D-myo-inositol 5-phosphate <=> 1-Phosphatidyl-D-myo-inositol 4,5-bisphosphate. ATP + 1-Phosphatidyl-1D-myo-inositol 5-phosphate <=> ADP + 1-Phosphatidyl-D-myo-inositol 4,5-bisphosphate (R05803, EC 2.7.1.149). Catalysed by 1-phosphatidylinositol-5-phosphate 4-kinase: PIP4K (117243452).
  (S)-2-Aminobutanoate <=> 2-Oxobutanoate. (S)-2-Aminobutanoate + 2-Oxoglutarate <=> 2-Oxobutanoate + L-Glutamate (R10991, EC 2.6.1.42). Catalysed by branched-chain amino acid aminotransferase: Bcat.
  (S)-2-Aminobutanoate <=> 2-Oxobutanoate. L-Alanine + 2-Oxobutanoate <=> Pyruvate + (S)-2-Aminobutanoate (R10992, EC 2.6.1.44). Catalysed by alanine-glyoxylate transaminase / (R)-3-amino-2-methylpropionate-pyruvate transaminase: 117236331.
  (S)-2-Aminobutanoate <=> gamma-L-Glutamyl-L-2-aminobutyrate. ATP + L-Glutamate + (S)-2-Aminobutanoate <=> ADP + Orthophosphate + gamma-L-Glutamyl-L-2-aminobutyrate (R10993, EC 6.3.2.2). Catalysed by glutamate---cysteine ligase catalytic subunit: Gclc; glutamate---cysteine ligase regulatory subunit: Gclm.
  gamma-L-Glutamyl-L-2-aminobutyrate <=> Ophthalmate. ATP + gamma-L-Glutamyl-L-2-aminobutyrate + Glycine <=> ADP + Orthophosphate + Ophthalmate (R10994, EC 6.3.2.3). Catalysed by glutathione synthase: 117235755, 117239366.
  1-Phosphatidyl-1D-myo-inositol 3,5-bisphosphate <=> 1-Phosphatidyl-1D-myo-inositol 3-phosphate. 1-Phosphatidyl-1D-myo-inositol 3,5-bisphosphate + H2O <=> 1-Phosphatidyl-1D-myo-inositol 3-phosphate + Orthophosphate (R12124, EC 3.1.3.-). Catalysed by phosphatidylinositol 3,5-bisphosphate 5-phosphatase: FIG4 (117238048).
  Polyprenol <=> Dolichol. Dolichol + NADP+ <=> Polyprenol + NADPH + H+ (R12299, EC 1.3.1.94). Catalysed by 3-oxo-5-alpha-steroid 4-dehydrogenase 3 / polyprenol reductase: 117238340.
  Dolichol <=> Dolichyl phosphate. CTP + Dolichol <=> CDP + Dolichyl phosphate (R01018, EC 2.7.1.108). Catalysed by dolichol kinase: Dolk (117234303).
  Dolichal <=> ditrans,polycis-Polyprenal. Dolichal + NADP+ <=> ditrans,polycis-Polyprenal + NADPH + H+ (R13444, EC 1.3.1.94). Catalysed by 3-oxo-5-alpha-steroid 4-dehydrogenase 3 / polyprenol reductase: 117238340.
  C22972 <=> C22966 + Hexadecanoic acid. C22972 + H2O <=> C22966 + Hexadecanoic acid (R12687, EC 3.-.-.-). Catalysed by GPI inositol-deacylase: PGAP1.
  C22966 <=> C22967. C22966 + H2O <=> C22967 + Unsaturated fatty acid (R13395, EC 3.1.1.-). Catalysed by post-GPI attachment to proteins factor 3: PGAP3.
  Acyl-[acyl-carrier protein] + Malonyl-[acyl-carrier protein] <=> 3-Oxoacyl-[acyl-carrier protein] + CO2 + Acyl-carrier protein (R02768, EC 2.3.1.179). Catalysed by 3-oxoacyl-[acyl-carrier-protein] synthase II: 117239692.

## Other genes on the map
  RFeSP (117234293): cytochrome b-c1 complex subunit Rieske, mitochondrial isoform X1 [K00411; EC 7.1.1.8]
  117238485: cytochrome b-c1 complex subunit Rieske, mitochondrial-like [K00411; EC 7.1.1.8]
  Cyt-c1 (117233670): cytochrome c1, heme protein, mitochondrial [K00413]
  117236386: LOW QUALITY PROTEIN: cytochrome c1-2, heme protein, mitochondrial-like [K00413]
  UQCR-C2 (117231957): cytochrome b-c1 complex subunit 2, mitochondrial [K00415]
  UQCR-11 (117237432): cytochrome b-c1 complex subunit 6, mitochondrial [K00416]
  117232060: cytochrome b-c1 complex subunit 7-like [K00417]
  117233729: cytochrome b-c1 complex subunit 7-like isoform X1 [K00417]
  117233296: cytochrome b-c1 complex subunit 8-like [K00418]
  UQCR-Q (117234689): cytochrome b-c1 complex subunit 8 [K00418]
  ox (117236209): cytochrome b-c1 complex subunit 9 [K00419]
  117232277: acyl-CoA Delta(11) desaturase-like [K00507; EC 1.14.19.1]
  117240337: (11Z)-hexadec-11-enoyl-CoA conjugase-like isoform X1 [K00507; EC 1.14.19.1]
  117240415: acyl-CoA Delta(11) desaturase [K00507; EC 1.14.19.1]
  117240416: acyl-CoA Delta(11) desaturase [K00507; EC 1.14.19.1]
  117240417: acyl-CoA Delta(11) desaturase-like isoform X1 [K00507; EC 1.14.19.1]
  Hsepi (117231548): D-glucuronyl C5-epimerase B [K01793; EC 5.1.3.17]
  ATPsynB (117237884): ATP synthase subunit b, mitochondrial [K02127]
  ATPsynC (117242609): ATP synthase lipid-binding protein, mitochondrial [K02128]
  ATPsynE (117240163): ATP synthase subunit e, mitochondrial [K02129]
  ATPsynF (117235247): putative ATP synthase subunit f, mitochondrial [K02130]
  ATPsynCF6 (117232289): ATP synthase-coupling factor 6, mitochondrial isoform X1 [K02131]
  blw (117235069): LOW QUALITY PROTEIN: ATP synthase subunit alpha, mitochondrial [K02132]
  ATPsynbeta (117243357): ATP synthase subunit beta, mitochondrial [K02133; EC 7.1.2.2]
  ATPsyndelta (117234551): ATP synthase subunit delta, mitochondrial [K02134]
  117239375: protein stunted-like isoform X1 [K02135]
  ATPsyngamma (117241769): ATP synthase subunit gamma, mitochondrial [K02136]
  ATPsynO (117236983): ATP synthase subunit O, mitochondrial [K02137]
  117231980: ATP synthase subunit d, mitochondrial-like [K02138]
  117233395: ATP synthase subunit g, mitochondrial-like [K02140]
  VhaSFD (117235695): V-type proton ATPase subunit H isoform X1 [K02144]
  117233993: V-type proton ATPase catalytic subunit A [K02145; EC 7.1.2.2]
  VhaAC39-1 (117233393): V-type proton ATPase subunit d [K02146]
  Vha55 (117238668): V-type proton ATPase subunit B [K02147]
  Vha44 (117237209): V-type proton ATPase subunit C isoform X1 [K02148]
  Vha36-1 (117234096): V-type proton ATPase subunit D [K02149]
  Vha26 (117232661): V-type proton ATPase subunit E [K02150]
  Vha14-1 (117230942): V-type proton ATPase subunit F [K02151]
  Vha13 (117235718): V-type proton ATPase subunit G [K02152]
  117230538: V-type proton ATPase subunit e-like [K02153]
  Vha100-1 (117231861): V-type proton ATPase 116 kDa subunit a isoform X1 [K02154]
  Vha100-2 (117236222): V-type proton ATPase 116 kDa subunit a isoform X1 [K02154]
  Vha16 (117242817): V-type proton ATPase 16 kDa proteolipid subunit [K02155]
  Cox11 (117237006): cytochrome c oxidase assembly protein COX11, mitochondrial [K02258]
  Cox17 (117234177): cytochrome c oxidase copper chaperone [K02260]
  117233324: cytochrome c oxidase subunit 4 isoform 1, mitochondrial-like [K02263]
  COX5A (117232907): cytochrome c oxidase subunit 5A, mitochondrial [K02264]
  117235461: cytochrome c oxidase subunit 5B, mitochondrial-like [K02265]
  117239515: cytochrome c oxidase subunit 6A1, mitochondrial-like [K02266]
  117236773: cytochrome c oxidase subunit 6B-like [K02267]
  Cox6c (117238712): uncharacterized protein LOC117238712 [K02268]
  COX7C (117242506): cytochrome c oxidase subunit 7C, mitochondrial [K02272]
  Oscillin (117234284): glucosamine-6-phosphate isomerase [K02564; EC 3.5.99.6]
  sfl (117232311): bifunctional heparan sulfate N-deacetylase/N-sulfotransferase [K02577; EC 3.5.1.-, 2.8.2.8]
  117237955: acetyl-coenzyme A transporter 1 [K03372; EC 2.3.1.-]
  117238019: V-type proton ATPase 21 kDa proteolipid subunit-like [K03661]
  117240195: V-type proton ATPase subunit S1-like [K03662]
  ND-18 (117239180): NADH dehydrogenase [ubiquinone] iron-sulfur protein 4, mitochondrial isoform X1 [K03937]
  ND-15 (117232633): uncharacterized protein LOC117232633 [K03938]
  ND-13A (117243585): NADH dehydrogenase [ubiquinone] iron-sulfur protein 6, mitochondrial [K03939]
  ND-B8 (117242688): NADH dehydrogenase [ubiquinone] 1 alpha subcomplex subunit 2 [K03946]
  ND-MLRQ (117232058): cytochrome c oxidase subunit NDUFA4 [K03948]
  ND-13B (117230966): NADH dehydrogenase [ubiquinone] 1 alpha subcomplex subunit 5 [K03949]
  ND-B14 (117235538): NADH dehydrogenase [ubiquinone] 1 alpha subcomplex subunit 6 [K03950]
  117238283: NADH dehydrogenase [ubiquinone] 1 alpha subcomplex subunit 7-like [K03951]
  ND-19 (117242315): NADH dehydrogenase [ubiquinone] 1 alpha subcomplex subunit 8 [K03952]
  ND-39 (117242515): NADH dehydrogenase [ubiquinone] 1 alpha subcomplex subunit 9, mitochondrial [K03953]
  ND-42 (117242625): NADH dehydrogenase [ubiquinone] 1 alpha subcomplex subunit 10, mitochondrial [K03954]
  ND-ACP (117235372): acyl carrier protein, mitochondrial isoform X1 [K03955]
  117236100: uncharacterized protein LOC117236100 [K03957]
  Ndufb2 (117242275): NADH dehydrogenase [ubiquinone] 1 beta subcomplex subunit 2, mitochondrial-like [K03958]
  ND-B12 (117239619): NADH dehydrogenase [ubiquinone] 1 beta subcomplex subunit 3 [K03959]
  ND-SGDH (117233391): NADH dehydrogenase [ubiquinone] 1 beta subcomplex subunit 5, mitochondrial [K03961]
  ND-B17 (117236517): uncharacterized protein LOC117236517 [K03962]
  ND-B18 (117238557): NADH dehydrogenase [ubiquinone] 1 beta subcomplex subunit 7 [K03963]
  ND-ASHI (117230856): NADH dehydrogenase [ubiquinone] 1 beta subcomplex subunit 8, mitochondrial [K03964]
  ND-B22 (117239047): NADH dehydrogenase [ubiquinone] 1 beta subcomplex subunit 9 [K03965]
  ND-PDSW (117243281): NADH dehydrogenase [ubiquinone] 1 beta subcomplex subunit 10 [K03966]
  ND-B14.5B (117233433): uncharacterized protein LOC117233433 [K03968]
  GAA1 (117237139): glycosylphosphatidylinositol anchor attachment 1 protein [K05289]
  PIG-S (117239409): GPI transamidase component PIG-S [K05291]
  PIG-T (117237722): GPI transamidase component PIG-T [K05292]
  PIG-U (117232132): phosphatidylinositol glycan anchor biosynthesis class U protein [K05293]
  117239665: cytochrome c-1-like [K08738]
  CytC (117239742): cytochrome c [K08738]
  NP15.6 (117233813): NADH dehydrogenase [ubiquinone] 1 beta subcomplex subunit 11, mitochondrial [K11351]
  ND-B17.2 (117237429): NADH dehydrogenase [ubiquinone] 1 alpha subcomplex subunit 12 [K11352]
  ND-B16.6 (117233193): NADH dehydrogenase [ubiquinone] 1 alpha subcomplex subunit 13 [K11353]
  117242990: cytochrome P450 307a1-like [K14939]
  Pfrx (117231306): 6-phosphofructo-2-kinase/fructose-2, 6-bisphosphatase isoform X1 [K19029; EC 2.7.1.105, 3.1.3.46]
  117235367: aromatic-L-amino-acid decarboxylase-like isoform X1 [K22329; EC 4.1.1.25]
  117235368: tyrosine decarboxylase-like [K22329; EC 4.1.1.25]
  117240147: LOW QUALITY PROTEIN: fumarylacetoacetate hydrolase domain-containing protein 2A [K29029; EC 5.3.2.2]

The pathway described above: Metabolic pathways - Bombus vosnesenskii (yellow-faced bumblebee)
KEGG pathway bvk01100

## Modules complete in this genome
  Serine biosynthesis, glycerate-3P => serine (M00020)
  GABA (gamma-Aminobutyrate) shunt (M00027)
  C10-C20 isoprenoid biosynthesis, non-plant eukaryotes (M00367)
  Methionine degradation (M00035)
  Ubiquinone biosynthesis, eukaryotes, 4-hydroxybenzoate + polyprenyl-PP => ubiquinone (M00128)
  Pyrimidine degradation, uracil => beta-alanine, thymine => 3-aminoisobutanoate (M00046)
  De novo purine biosynthesis, PRPP + glutamine => IMP (M00048)
  Adenine ribonucleotide biosynthesis, IMP => ADP,ATP (M00049)
  Guanine ribonucleotide biosynthesis, IMP => GDP,GTP (M00050)
  Pyrimidine ribonucleotide biosynthesis, UMP => UDP/UTP,CDP/CTP (M00052)
  Inositol phosphate metabolism, PI=> PIP2 => Ins(1,4,5)P3 => Ins(1,3,4,5)P4 (M00130)
  Inositol phosphate metabolism, Ins(1,3,4,5)P4 => Ins(1,3,4)P3 => myo-inositol (M00131)
  Inositol phosphate metabolism, Ins(1,3,4)P3 => phytate (M00132)
  Polyamine biosynthesis, arginine => ornithine => putrescine (M00134)
  Deoxyribonucleotide biosynthesis, ADP/GDP/CDP/UDP => dATP/dGTP/dCTP/dUTP (M00053)
  Leucine degradation, leucine => acetoacetate + acetyl-CoA (M00036)
  beta-Oxidation, acyl-CoA synthesis (M00086)
  C1-unit interconversion, eukaryotes (M00141)
  N-glycan precursor biosynthesis (M00055)
  Glycosaminoglycan biosynthesis, linkage tetrasaccharide (M00057)
  Glycosaminoglycan biosynthesis, heparan sulfate backbone (M00059)
  Cysteine biosynthesis, homocysteine + serine => cysteine (M00338)
  Tyrosine degradation, tyrosine => homogentisate (M00044)
  NADH dehydrogenase (ubiquinone) Fe-S protein/flavoprotein complex, mitochondria (M00143)
  Succinate dehydrogenase (ubiquinone) (M00148)
  Citrate cycle, first carbon oxidation, oxaloacetate => 2-oxoglutarate (M00010)
  Citrate cycle, second carbon oxidation, 2-oxoglutarate => oxaloacetate (M00011)
  Glycolysis, core module involving three-carbon compounds (M00002)
  Gluconeogenesis, oxaloacetate => fructose-6P (M00003)
  Pentose phosphate pathway (Pentose phosphate cycle) (M00004)
  PRPP biosynthesis, ribose-5P => PRPP (M00005)
  Pentose phosphate pathway, oxidative phase, glucose-6P => ribulose-5P (M00006)
  Glycolysis (Embden-Meyerhof pathway), glucose => pyruvate (M00001)
  Glutathione biosynthesis, glutamate => glutathione (M00118)
  Fatty acid elongation in endoplasmic reticulum (M00415)
  Pentose phosphate pathway, non-oxidative phase, fructose-6P => ribose-5P (M00007)
  Citrate cycle (TCA cycle, Krebs cycle) (M00009)
  Malonate semialdehyde pathway, propanoyl-CoA => acetyl-CoA (M00013)
  Glucuronate pathway (uronate pathway) (M00014)
  Proline biosynthesis, glutamate => proline (M00015)
  Coenzyme A biosynthesis, pantothenate => CoA (M00120)
  C5 isoprenoid biosynthesis, mevalonate pathway (M00095)
  Acylglycerol degradation (M00098)
  Sphingosine biosynthesis (M00099)
  Sphingosine degradation (M00100)
  UDP-Glc biosynthesis, Glc => UDP-Glc (M00549)
  Glycine cleavage system (M00621)
  Galactose degradation, Leloir pathway, galactose => alpha-D-glucose-1P (M00632)
  UDP-Gal biosynthesis, Gal => UDP-Gal (M00554)
  N-glycosylation by oligosaccharyltransferase (M00072)
  N-glycan precursor trimming (M00073)
  V-type ATPase, eukaryotes (M00160)
  Fatty acid biosynthesis, initiation (M00082)
  Fatty acid biosynthesis, elongation (M00083)
  Pyruvate oxidation, pyruvate => acetyl-CoA (M00307)
  Fatty acid elongation in mitochondria (M00085)
  beta-Oxidation (M00087)
  Triacylglycerol biosynthesis (M00089)
  Phosphatidylcholine (PC) biosynthesis, choline => PC (M00090)
  Phosphatidylethanolamine (PE) biosynthesis, ethanolamine => PE (M00092)
  Ceramide biosynthesis (M00094)
  beta-Oxidation, peroxisome, VLCFA (M00861)
  Heme biosynthesis, animals and fungi, glycine => heme (M00868)
  Glycogen degradation, glycogen => glucose-6P (M00855)
  Molybdenum cofactor biosynthesis, GTP => molybdenum cofactor (M00880)
  UDP-GlcNAc biosynthesis, eukaryotes, Fru-6P => UDP-GlcNAc (M00892)
  Proline degradation, proline => glutamate (M00970)
  Proline metabolism (M00972)
  GDP-L-Fuc biosynthesis, GDP-Man => GDP-L-Fuc (M01016)
  GPI-anchor remodeling (M00983)
  Molting hormone biosynthesis, insects, 2,22,25-trideoxyecdysone => ecdysone => 20-hydroxyecdysone (M01013)
  UDP-GlcNAc biosynthesis, GlcNAc => UDP-GlcNAc (M01003)
  GDP-Man biosynthesis, Man => GDP-Man (M01015)
  Juvenile hormone biosynthesis, insects, farnesyl-PP => juvenile hormone III (M01047)
  GDP-Man biosynthesis, Fru-6P => GDP-Man (M01000)

## Related pathways
  Glycolysis / Gluconeogenesis; Citrate cycle (TCA cycle); Pentose phosphate pathway; Pentose and glucuronate interconversions; Fructose and mannose metabolism; Galactose metabolism; Ascorbate and aldarate metabolism; Fatty acid biosynthesis; Fatty acid elongation; Fatty acid degradation; Steroid biosynthesis; Ubiquinone and other terpenoid-quinone biosynthesis; Oxidative phosphorylation; Arginine biosynthesis; Purine metabolism; Caffeine metabolism; Pyrimidine metabolism; Alanine, aspartate and glutamate metabolism; Glycine, serine and threonine metabolism; Cysteine and methionine metabolism; Valine, leucine and isoleucine degradation; Valine, leucine and isoleucine biosynthesis; Lysine degradation; Arginine and proline metabolism; Histidine metabolism; Tyrosine metabolism; Phenylalanine metabolism; Tryptophan metabolism; Phenylalanine, tyrosine and tryptophan biosynthesis; beta-Alanine metabolism; Taurine and hypotaurine metabolism; Phosphonate and phosphinate metabolism; Selenocompound metabolism; D-Amino acid metabolism; Glutathione metabolism; Starch and sucrose metabolism; N-Glycan biosynthesis; Other glycan degradation; Mucin type O-glycan biosynthesis; Various types of N-glycan biosynthesis; Other types of O-glycan biosynthesis; Mannose type O-glycan biosynthesis; Amino sugar and nucleotide sugar metabolism; Glycosaminoglycan degradation; Glycosaminoglycan biosynthesis - chondroitin sulfate / dermatan sulfate; Glycosaminoglycan biosynthesis - heparan sulfate / heparin; Glycerolipid metabolism; Inositol phosphate metabolism; Glycosylphosphatidylinositol (GPI)-anchor biosynthesis; Glycerophospholipid metabolism; Ether lipid metabolism; Arachidonic acid metabolism; alpha-Linolenic acid metabolism; Sphingolipid metabolism; Glycosphingolipid biosynthesis - lacto and neolacto series; Glycosphingolipid biosynthesis - globo and isoglobo series; Glycosphingolipid biosynthesis - ganglio series; Pyruvate metabolism; Glyoxylate and dicarboxylate metabolism; Propanoate metabolism; Butanoate metabolism; One carbon pool by folate; Thiamine metabolism; Riboflavin metabolism; Vitamin B6 metabolism; Nicotinate and nicotinamide metabolism; Pantothenate and CoA biosynthesis; Biotin metabolism; Lipoic acid metabolism; Folate biosynthesis; Retinol metabolism; Porphyrin metabolism; Terpenoid backbone biosynthesis; Nitrogen metabolism; Sulfur metabolism; Metabolism of xenobiotics by cytochrome P450; Insect hormone biosynthesis; Drug metabolism - cytochrome P450; Drug metabolism - other enzymes; Biosynthesis of unsaturated fatty acids
